Transport reactions in Homo sapiens (part 19 of 22)
Subsystem of blankName (saracardoso/Metabolic_Models), a genome-scale metabolic model of Homo sapiens. It holds 4034 reactions and 586 genes.

3388. Formyl-N-Acetyl-5-Methoxykynurenamine Diffusion, Cytosol
   formyl-N-acetyl-5-methoxykynurenamine [cytosol] <-> formyl-N-acetyl-5-methoxykynurenamine [extracellular]

3389. Peroxynitrite Diffusion, Cytosol
   peroxynitrite [cytosol] <-> peroxynitrite [extracellular]
   Evidence: PMID 19267456

3390. Transport of HomocysteineThiolactone
   homocysteine-thiolactone [cytosol] <-> homocysteine-thiolactone [extracellular]
   Evidence: PMID 22406444

3391. Transport (ATP-Dependent) into Extracellular Space
   ATP [cytosol] + gamma-glutamyl-cysteine [cytosol] + H2O [cytosol] -> ADP [cytosol] + H+ [cytosol] + Pi [cytosol] + gamma-glutamyl-cysteine [extracellular]
   Evidence: PMID 12897433

3392. Melatonin Diffusion, Cytosol
   melatonin [cytosol] -> melatonin [extracellular]
   Evidence: PMID 15649735

3393. 6-Hydroxymelatonin Diffusion, Cytosol
   6-hydroxymelatonin [cytosol] -> 6-hydroxymelatonin [extracellular]

3394. Assumed Passive Diffusion into Extracellular Space
   picolinic acid [cytosol] <-> picolinic acid [extracellular]

3395. Assumed Passive Diffusion into Extracellular Space
   uroporphyrin I [cytosol] <-> uroporphyrin I [extracellular]

3396. Assumed Passive Diffusion into Extracellular Space
   porphobilinogen [cytosol] <-> porphobilinogen [extracellular]

3397. Assumed Passive Diffusion into Extracellular Space
   propane-1,2-diol [cytosol] <-> propane-1,2-diol [extracellular]

3398. Assumed Passive Diffusion into Extracellular Space
   S-adenosylmethioninamine [cytosol] -> S-adenosylmethioninamine [extracellular]
   Evidence: PMID 12031851 Closed in the default model.

3399. Assumed Passive Diffusion into Extracellular Space
   L-xylulose [cytosol] <-> L-xylulose [extracellular]

3400. Assumed Passive Diffusion into Extracellular Space
   D-xylulose [cytosol] <-> D-xylulose [extracellular]

3401. Assumed Passive Diffusion into Extracellular Space
   D-gluconic acid [cytosol] <-> D-gluconic acid [extracellular]

3402. Assumed Passive Diffusion into Extracellular Space
   malonic-dialdehyde [cytosol] <-> malonic-dialdehyde [extracellular]
   Evidence: PMID 7132582

3403. Assumed Passive Diffusion into Extracellular Space
   imidazole-4-acetate [extracellular] <-> imidazole-4-acetate [cytosol]

3404. Passive Diffusion into Extracellular Space
   sphinganine [extracellular] <-> sphinganine [cytosol]
   Evidence: PMID 16009329, 25133174

3405. MAR08737
   sphinganine [cytosol] -> sphinganine [endoplasmic reticulum]
   MetaNetX MNXR104483 Closed in the default model.

3406. Assumed Passive Diffusion into Extracellular Space
   2-arachidonoylglycerol [cytosol] <-> 2-arachidonoylglycerol [extracellular]
   Evidence: PMID 16808043, 25817877

3407. Transport (ATP-Dependent) into Extracellular Space
   12,13-hydroxyoctadec-9(z)-enoate [cytosol] + ATP [cytosol] + H2O [cytosol] -> ADP [cytosol] + H+ [cytosol] + Pi [cytosol] + 12,13-hydroxyoctadec-9(z)-enoate [extracellular]
   Evidence: PMID 9831619, 5555776, 23104810

3408. Transport (ATP-Dependent) into Extracellular Space
   9,10-hydroxyoctadec-12(Z)-enoate [cytosol] + ATP [cytosol] + H2O [cytosol] -> ADP [cytosol] + H+ [cytosol] + Pi [cytosol] + 9,10-hydroxyoctadec-12(Z)-enoate [extracellular]
   Evidence: PMID 9831619, 5555776, 23104810

3409. Transport to Extracellular Space
   fructose-1,6-bisphosphate [cytosol] <-> fructose-1,6-bisphosphate [extracellular]

3410. Transport of Cocaine
   cocaine [extracellular] <-> cocaine [cytosol]

3411. Transport of Cocaine, Endoplasmic Reticulum
   cocaine [cytosol] <-> cocaine [endoplasmic reticulum]

3412. Transport of 5-Amino-2-Oxopentanoic Acid, Peroxisome
   5-amino-2-oxopentanoic acid [peroxisome] <-> 5-amino-2-oxopentanoic acid [cytosol]

3413. Transport of 5-Amino-2-Oxopentanoic Acid, Extracellular
   5-amino-2-oxopentanoic acid [cytosol] <-> 5-amino-2-oxopentanoic acid [extracellular]

3414. Transport of Lanosterol, Endoplasmic Reticulum
   lanosterol [endoplasmic reticulum] -> lanosterol [cytosol] Closed in the default model.

3415. Transport of Lanosterol
   lanosterol [cytosol] -> lanosterol [extracellular]
   Evidence: PMID 10998465
   MetaNetX MNXR101014

3416. Dopamine 4-0-Sulfate Transport (Diffusion)
   Dopamine 4-O-Sulphate [cytosol] -> Dopamine 4-O-Sulphate [extracellular]
   Evidence: PMID 23826355

3417. Dopamine 4-O-Glucuronide Transport, EC 3.6.3.44
   ATP [cytosol] + H2O [cytosol] + Dopamine-4-O-Glucuronide [cytosol] -> ADP [cytosol] + H+ [cytosol] + Pi [cytosol] + Dopamine-4-O-Glucuronide [extracellular]
   Genes: ABCC1 Closed in the default model.

3418. Dopamine 3-O-Glucuronide Transport, EC 3.6.3.44
   ATP [cytosol] + H2O [cytosol] + Dopamine-3-O-Glucuronide [cytosol] -> ADP [cytosol] + H+ [cytosol] + Pi [cytosol] + Dopamine-3-O-Glucuronide [extracellular]
   Genes: ABCC1
   Evidence: PMID 8640791 Closed in the default model.

3419. Transport of 5-S-Glutathionyl-L-Dopa, EC 3.6.3.44
   5-S-glutathionyl-L-dopa [cytosol] + ATP [cytosol] + H2O [cytosol] -> ADP [cytosol] + H+ [cytosol] + Pi [cytosol] + 5-S-glutathionyl-L-dopa [extracellular]
   Genes: RALBP1 or ABCC1
   Evidence: PMID 9164836 Closed in the default model.

3420. Transport of 5-S-Cysteinyldopa
   5-S-cysteinyldopa [cytosol] -> 5-S-cysteinyldopa [extracellular] Closed in the default model.

3421. Transport of 4-S-Glutathionyl-5, 6-Dihydroxyindoline
   ATP [cytosol] + H2O [cytosol] + 4-S-Glutathionyl-5,6-Dihydroxyindoline [cytosol] -> ADP [cytosol] + H+ [cytosol] + Pi [cytosol] + 4-S-Glutathionyl-5,6-Dihydroxyindoline [extracellular] Closed in the default model.

3422. Transport of 5-S-Cysteinyldopamine
   5-S-Cysteinyldopamine [cytosol] -> 5-S-Cysteinyldopamine [extracellular] Closed in the default model.

3423. Transport of 5-S-Glutathionyl-Dopamine, EC 3.6.3.44
   5-S-glutathionyl-dopamine [cytosol] + ATP [cytosol] + H2O [cytosol] -> ADP [cytosol] + H+ [cytosol] + Pi [cytosol] + 5-S-glutathionyl-dopamine [extracellular]
   Genes: RALBP1 or ABCC1 Closed in the default model.

3424. Transport of 6, 7-Dihydroxy-1, 2, 3, 4-Tetrahydroisoquinoline
   6,7-dihydroxy-1,2,3,4-tetrahydroisoquinoline [cytosol] -> 6,7-dihydroxy-1,2,3,4-tetrahydroisoquinoline [extracellular]
   Evidence: PMID 8420138 Closed in the default model.

3425. Transport of 6, 7-Dihydroxy-1, 2, 3, 4-Tetrahydroisoquinoline
   1,2-dehydrosalsolinol [cytosol] -> 1,2-dehydrosalsolinol [extracellular]
   Evidence: PMID 8420138 Closed in the default model.

3426. Ganglioside Ga1 (Asialo Gm1) Endocytosis
   GA1 [extracellular] -> GA1 [lysosome]

3427. Lactosylceramide Endocytosis
   Galactosyl Glucosyl Ceramide [extracellular] -> Galactosyl Glucosyl Ceramide [Golgi apparatus] Closed in the default model.

3428. Lactosylceramide Endocytosis
   Galactosyl Glucosyl Ceramide [extracellular] -> Galactosyl Glucosyl Ceramide [lysosome] Closed in the default model.

3429. Ganglioside Gd3 Endocytosis
   GD3 [extracellular] -> GD3 [Golgi apparatus]

3430. Ganglioside Gd3 Endocytosis
   GD3 [extracellular] -> GD3 [lysosome] Closed in the default model.

3431. Transport of Gd3, Lysosomal
   GD3 [lysosome] -> GD3 [cytosol]

3432. Ganglioside Gm1 Endocytosis
   Ganglioside Gm1 [extracellular] -> Ganglioside Gm1 [lysosome] Closed in the default model.

3433. Ganglioside Gm2 Endocytosis
   GM2 [extracellular] -> GM2 [Golgi apparatus]

3434. Ganglioside Gm2 Endocytosis
   GM2 [extracellular] -> GM2 [lysosome]

3435. Omega Hydroxy Testosterone Transport
   19-hydroxytestosterone [cytosol] -> 19-hydroxytestosterone [endoplasmic reticulum] Closed in the default model.

3436. UDPgalactose Transport (Nuclear)
   UDP-galactose [cytosol] -> UDP-galactose [nucleus] Closed in the default model.

3437. UDPgalactose Transport, Endoplasmatic Reticulum
   UDP-galactose [cytosol] -> UDP-galactose [endoplasmic reticulum] Closed in the default model.

3438. Fatty Acid Intracellular Transport, Mitochondrial
   (9Z,12Z,15Z,18Z)-tetracosatetraenoyl-CoA [cytosol] <-> (9Z,12Z,15Z,18Z)-tetracosatetraenoyl-CoA [mitochondria]

3439. Fatty Acid Intracellular Transport, Mitochondrial
   (6Z,9Z,12Z,15Z,18Z)-tetracosapentaenoyl-CoA [cytosol] <-> (6Z,9Z,12Z,15Z,18Z)-tetracosapentaenoyl-CoA [mitochondria]

3440. Fatty Acid Intracellular Transport, Mitochondrial
   (9Z,12Z,15Z,18Z,21Z)-tetracosapentaenoyl-CoA [cytosol] <-> (9Z,12Z,15Z,18Z,21Z)-tetracosapentaenoyl-CoA [mitochondria]

3441. Transport of 3, 4-Dihydroxyphenylethanol via Passive Diffusion
   3,4-Dihydroxyphenylethanol [extracellular] <-> 3,4-Dihydroxyphenylethanol [cytosol]

3442. Galactocerebroside Intracellular Transport
   D-galactosyl-N-acylsphingosine [cytosol] -> D-galactosyl-N-acylsphingosine [endoplasmic reticulum] Closed in the default model.

3443. Galactocerebroside Intracellular Transport
   D-galactosyl-N-acylsphingosine [cytosol] -> D-galactosyl-N-acylsphingosine [nucleus] Closed in the default model.

3444. Ceramide Transport Protei
   ceramide pool [cytosol] -> ceramide pool [nucleus] Closed in the default model.

3445. Transport of Gd1A
   GD1a [Golgi apparatus] -> GD1a [cytosol] Closed in the default model.

3446. ADP/ATP Transporter, Golgi
   ADP [Golgi apparatus] + ATP [cytosol] -> ADP [cytosol] + ATP [Golgi apparatus] Closed in the default model.

3447. Transport of Gd1B
   GD1b [cytosol] <-> GD1b [lysosome]

3448. Adenosine 3', 5'-Bisphosphate Lysosome Transport
   PAP [lysosome] -> PAP [cytosol] Closed in the default model.

3449. Glucuronidated bile acid excretion (CA-24G)
   ATP [cytosol] + H2O [cytosol] + Cholic acid-24glucuronide, CA-24G [cytosol] -> ADP [cytosol] + H+ [cytosol] + Pi [cytosol] + Cholic acid-24glucuronide, CA-24G [extracellular]
   Genes: ABCC2 or ABCC3 or ABCG2
   Evidence: PMID 10529008, 25210150 Closed in the default model.

3450. Glucuronidated Compound Transport (CA-24G)
   Cholic acid-24glucuronide, CA-24G [cytosol] -> Cholic acid-24glucuronide, CA-24G [endoplasmic reticulum] Closed in the default model.

3451. Glucuronidated bile acid excretion (CDCA-24G)
   ATP [cytosol] + H2O [cytosol] + Chenodeoxycholic acid-24glucuronide, CDCA-24G [cytosol] -> ADP [cytosol] + H+ [cytosol] + Pi [cytosol] + Chenodeoxycholic acid-24glucuronide, CDCA-24G [extracellular]
   Genes: ABCC2 or ABCB11 or ABCC3 or ABCG2
   Evidence: PMID 10529008, 25210150 Closed in the default model.

3452. Glucuronidated Compound Transport (CDCA-24G)
   Chenodeoxycholic acid-24glucuronide, CDCA-24G [cytosol] -> Chenodeoxycholic acid-24glucuronide, CDCA-24G [endoplasmic reticulum] Closed in the default model.

3453. Glucuronidated bile acid excretion (CDCA-3G)
   ATP [cytosol] + H2O [cytosol] + Chenodeoxycholic acid-3glucuronide, CDCA-3G [cytosol] -> ADP [cytosol] + H+ [cytosol] + Pi [cytosol] + Chenodeoxycholic acid-3glucuronide, CDCA-3G [extracellular]
   Genes: ABCC2 or ABCB11 or ABCC3 or ABCG2
   Evidence: PMID 10529008, 25210150 Closed in the default model.

3454. Glucuronidated Compound Transport (CDCA-3G)
   Chenodeoxycholic acid-3glucuronide, CDCA-3G [cytosol] -> Chenodeoxycholic acid-3glucuronide, CDCA-3G [endoplasmic reticulum] Closed in the default model.

3455. Glucuronidated bile acid excretion (DCA-24g)
   ATP [cytosol] + H2O [cytosol] + Deoxycholic acid-24glucuronide, CDA-24G [cytosol] -> ADP [cytosol] + H+ [cytosol] + Pi [cytosol] + Deoxycholic acid-24glucuronide, CDA-24G [extracellular]
   Genes: ABCC2 or ABCB11 or ABCC3 or ABCG2
   Evidence: PMID 10529008, 25210150 Closed in the default model.

3456. Glucuronidated Compound Transport (DCA-24g)
   Deoxycholic acid-24glucuronide, CDA-24G [cytosol] -> Deoxycholic acid-24glucuronide, CDA-24G [endoplasmic reticulum] Closed in the default model.

3457. Glucuronidated bile acid excretion (DCA-3G)
   ATP [cytosol] + H2O [cytosol] + Deoxycholic acid-3glucuronide, CDA-3G [cytosol] -> ADP [cytosol] + H+ [cytosol] + Pi [cytosol] + Deoxycholic acid-3glucuronide, CDA-3G [extracellular]
   Genes: ABCC2 or ABCB11 or ABCC3 or ABCG2
   Evidence: PMID 10529008, 25210150 Closed in the default model.

3458. Glucuronidated Compound Transport (DCA-3G)
   Deoxycholic acid-3glucuronide, CDA-3G [cytosol] -> Deoxycholic acid-3glucuronide, CDA-3G [endoplasmic reticulum] Closed in the default model.

3459. Glucuronidated bile acid excretion (HCA-24G)
   ATP [cytosol] + H2O [cytosol] + Hyocholic acid-24glucuronide, HCA-24G [cytosol] -> ADP [cytosol] + H+ [cytosol] + Pi [cytosol] + Hyocholic acid-24glucuronide, HCA-24G [extracellular]
   Genes: ABCC2 or ABCB11 or ABCC3 or ABCG2
   Evidence: PMID 10529008, 25210150 Closed in the default model.

3460. Glucuronidated Compound Transport (HCA-24G)
   Hyocholic acid-24glucuronide, HCA-24G [cytosol] -> Hyocholic acid-24glucuronide, HCA-24G [endoplasmic reticulum] Closed in the default model.

3461. Glucuronidated bile acid excretion (HCA-6G)
   ATP [cytosol] + H2O [cytosol] + Hyocholic acid-6glucuronide, HCA-6G [cytosol] -> ADP [cytosol] + H+ [cytosol] + Pi [cytosol] + Hyocholic acid-6glucuronide, HCA-6G [extracellular]
   Genes: ABCC2 or ABCB11 or ABCC3 or ABCG2
   Evidence: PMID 10529008, 25210150 Closed in the default model.

3462. Glucuronidated Compound Transport (HCA-6G)
   Hyocholic acid-6glucuronide, HCA-6G [cytosol] -> Hyocholic acid-6glucuronide, HCA-6G [endoplasmic reticulum] Closed in the default model.

3463. Glucuronidated bile acid excretion (HDCA-24G)
   ATP [cytosol] + H2O [cytosol] + Hyodeoxycholic acid-24glucuronide, HDCA-24G [cytosol] -> ADP [cytosol] + H+ [cytosol] + Pi [cytosol] + Hyodeoxycholic acid-24glucuronide, HDCA-24G [extracellular]
   Genes: ABCC2 or ABCB11 or ABCC3 or ABCG2
   Evidence: PMID 10529008, 25210150 Closed in the default model.

3464. Glucuronidated Compound Transport (HDCA-24G)
   Hyodeoxycholic acid-24glucuronide, HDCA-24G [cytosol] -> Hyodeoxycholic acid-24glucuronide, HDCA-24G [endoplasmic reticulum] Closed in the default model.

3465. Glucuronidated bile acid excretion (HDCA-6G)
   ATP [cytosol] + H2O [cytosol] + Hyodeoxycholic acid-6glucuronide, HDCA-6G [cytosol] -> ADP [cytosol] + H+ [cytosol] + Pi [cytosol] + Hyodeoxycholic acid-6glucuronide, HDCA-6G [extracellular]
   Genes: ABCC2 or ABCB11 or ABCC3 or ABCG2
   Evidence: PMID 10529008, 25210150 Closed in the default model.

3466. Glucuronidated Compound Transport (HDCA-6G)
   Hyodeoxycholic acid-6glucuronide, HDCA-6G [cytosol] -> Hyodeoxycholic acid-6glucuronide, HDCA-6G [endoplasmic reticulum] Closed in the default model.

3467. Glucuronidated bile acid excretion (LCA-24G)
   ATP [cytosol] + H2O [cytosol] + Lithocholic acid-24glucuronide, CDCA-24G [cytosol] -> ADP [cytosol] + H+ [cytosol] + Pi [cytosol] + Lithocholic acid-24glucuronide, CDCA-24G [extracellular]
   Genes: ABCC2 or ABCB11 or ABCC3 or ABCG2
   Evidence: PMID 10529008, 25210150 Closed in the default model.

3468. Glucuronidated Compound Transport (LCA-24G)
   Lithocholic acid-24glucuronide, CDCA-24G [cytosol] -> Lithocholic acid-24glucuronide, CDCA-24G [endoplasmic reticulum] Closed in the default model.

3469. Glucuronidated bile acid excretion (LCA-3G)
   ATP [cytosol] + H2O [cytosol] + Lithocholic acid-3glucuronide, CDCA-3G [cytosol] -> ADP [cytosol] + H+ [cytosol] + Pi [cytosol] + Lithocholic acid-3glucuronide, CDCA-3G [extracellular]
   Genes: ABCC2 or ABCB11 or ABCC3 or ABCG2
   Evidence: PMID 10529008, 25210150 Closed in the default model.

3470. Glucuronidated Compound Transport (LCA-3G)
   Lithocholic acid-3glucuronide, CDCA-3G [cytosol] -> Lithocholic acid-3glucuronide, CDCA-3G [endoplasmic reticulum] Closed in the default model.

3471. Bile salt transport (hyodeoxycholic acid)
   hyodeoxycholate [cytosol] -> hyodeoxycholate [endoplasmic reticulum]
   Evidence: PMID 15975683 Closed in the default model.

3472. 1A25HVITD2tm
   1-alpha,25-dihydroxyvitamin D2 [mitochondria] -> 1-alpha,25-dihydroxyvitamin D2 [cytosol] Closed in the default model.

3473. 1A25HVITD2t
   1-alpha,25-dihydroxyvitamin D2 [cytosol] -> 1-alpha,25-dihydroxyvitamin D2 [extracellular] Closed in the default model.

3474. Htmi
   H+ [inner mitochondria] -> H+ [mitochondria]
   Genes: SLC25A14 or UCP1 or SLC25A27 or UCP3 or UCP2
   MetaNetX MNXR100765 Closed in the default model.

3475. MAR10023
   biomass [cytosol] -> biomass [extracellular]

3476. acyl-CoA pool transport (Cytosol to Peroxisome)
   acyl-CoA pool [cytosol] <-> acyl-CoA pool [peroxisome]

3477. TAG-chylomicron pool transport (Cytosol to Extracellular)
   TAG-chylomicron pool [cytosol] -> TAG-chylomicron pool [extracellular] Closed in the default model.

3478. TAG-chylomicron pool transport (Cytosol to Lysosome)
   TAG-chylomicron pool [cytosol] -> TAG-chylomicron pool [lysosome] Closed in the default model.

3479. 1,2-diacylglycerol-LD-PC pool transport(Cytosol to Golgi apparatus)
   1,2-diacylglycerol-LD-PC pool [cytosol] -> 1,2-diacylglycerol-LD-PC pool [Golgi apparatus] Closed in the default model.

3480. 1,2-diacylglycerol-LD-PC pool transport(Cytosol to Nucleus)
   1,2-diacylglycerol-LD-PC pool [cytosol] -> 1,2-diacylglycerol-LD-PC pool [nucleus] Closed in the default model.

3481. 1,2-diacylglycerol-LD-PC pool transport(Cytosol to Extracellular)
   1,2-diacylglycerol-LD-PC pool [cytosol] -> 1,2-diacylglycerol-LD-PC pool [extracellular] Closed in the default model.

3482. 1,2-diacylglycerol-LD-PI pool transport(Cytosol to Extracellular)
   1,2-diacylglycerol-LD-PI pool [cytosol] -> 1,2-diacylglycerol-LD-PI pool [nucleus] Closed in the default model.

3483. CDP-diacylglycerol-CL pool transport(Cytosol to Mitochondria)
   CDP-diacylglycerol-CL pool [cytosol] -> CDP-diacylglycerol-CL pool [mitochondria] Closed in the default model.

3484. fatty acid-chylomicron pool transport(Cytosol to Extracellular)
   fatty acid-chylomicron pool [cytosol] -> fatty acid-chylomicron pool [extracellular] Closed in the default model.

3485. fatty acid-VLDL pool transport(Cytosol to Extracellular)
   fatty acid-VLDL pool [cytosol] -> fatty acid-VLDL pool [extracellular] Closed in the default model.

3486. phosphatidate-LD-PI pool transport(Cytosol to Mitochondria)
   phosphatidate-LD-PI pool [cytosol] -> phosphatidate-LD-PI pool [mitochondria] Closed in the default model.

3487. phosphatidate-LD-PI pool transport(Cytosol to Endoplasmic reticulum)
   phosphatidate-LD-PI pool [cytosol] -> phosphatidate-LD-PI pool [endoplasmic reticulum] Closed in the default model.

3488. protein transport (Cytosol to Endoplasmic reticulum)
   [protein] [cytosol] <-> [protein] [endoplasmic reticulum]

3489. N-formyl-L-glutamate transport (Cytosol to Extracellular)
   N-formyl-L-glutamate [cytosol] -> N-formyl-L-glutamate [extracellular] Closed in the default model.

3490. MAR10100
   ATP [cytosol] + H2O [cytosol] + taurodehydrocholic acid [cytosol] -> ADP [cytosol] + H+ [cytosol] + Pi [cytosol] + taurodehydrocholic acid [extracellular]
   Genes: ABCB11 or ABCC3
   Evidence: PMID 17404808, 19498215 Closed in the default model.

3491. MAR10101
   ATP [cytosol] + H2O [cytosol] + taurohyocholic acid [cytosol] -> ADP [cytosol] + H+ [cytosol] + Pi [cytosol] + taurohyocholic acid [extracellular]
   Genes: ABCB11 or ABCC3
   Evidence: PMID 17404808, 19498215 Closed in the default model.

3492. MAR10102
   ATP [cytosol] + H2O [cytosol] + glycohyocholic acid [cytosol] -> ADP [cytosol] + H+ [cytosol] + Pi [cytosol] + glycohyocholic acid [extracellular]
   Genes: ABCB11 or ABCC3
   Evidence: PMID 17404808, 19498215 Closed in the default model.

3493. MAR10109
   ATP [cytosol] + H2O [cytosol] + glycodehydrocholic acid [cytosol] -> ADP [cytosol] + H+ [cytosol] + Pi [cytosol] + glycodehydrocholic acid [extracellular]
   Genes: ABCB11 or ABCC3
   Evidence: PMID 17404808, 19498215 Closed in the default model.

3494. MAR10117
   ATP [cytosol] + H2O [cytosol] + tauro-omega-muricholic acid [cytosol] -> ADP [cytosol] + H+ [cytosol] + Pi [cytosol] + tauro-omega-muricholic acid [extracellular]
   Genes: ABCB11 or ABCC3
   Evidence: PMID 17404808, 19498215 Closed in the default model.

3495. MAR10126
   ATP [cytosol] + H2O [cytosol] + glycohyodeoxycholic acid [cytosol] -> ADP [cytosol] + H+ [cytosol] + Pi [cytosol] + glycohyodeoxycholic acid [extracellular]
   Genes: ABCB11 or ABCC3
   Evidence: PMID 17404808, 19498215 Closed in the default model.

3496. MAR00025
   activation-ppara [nucleus] -> activation-ppara [cytosol]
   Genes: ME1 or TRIB3 or SULT2A1 or HMGCS1 or G0S2 or SLC27A1 or GLIPR1 or RGL1 or TNFRSF21 or TIAM2 or PLIN2 or NPAS2 or TXNRD1
   Evidence: PMID 12505311, 14999402, 19710929, 17604218, 16476485, 18288277, 16503871, 10529898, 11330046 Closed in the default model.

3497. MAR00030
   activation-ppara [cytosol] -> activation-ppara [nucleus]
   Genes: PDK4 or ABCB4 or FAS or SREBF1 or SCD or PLTP or SULT2A1 or CBX1 or CPT1A or APOA5 or EHHADH or ACADM or APOA1 or SLC27A1 or HMGCS2 or FADS2 or CD36 or MTTP or PLIN2 or FADS1 or ACSL1 or UGT2B4 or CPT2 or APOA2 or ACOX1 or FABP1 or ABCA1 or PLIN1 or PEX11A or SLC27A4 or GPD1 or ANGPTL4 or FASN or LPL or CIDEA or PNPLA2 or DGAT1 or PDIA2 or CYP4A11 or ACACA
   Evidence: PMID 12505311, 14999402, 19710929, 17604218, 16476485, 18288277, 16503871, 10529898, 11330046 Closed in the default model.

3498. MAR01592
   7alpha,12alpha-dihydroxycholest-4-en-3-one [endoplasmic reticulum] + ATP [endoplasmic reticulum] + H2O [endoplasmic reticulum] -> 7alpha,12alpha-dihydroxycholest-4-en-3-one [cytosol] + ADP [endoplasmic reticulum] + H+ [endoplasmic reticulum] + Pi [endoplasmic reticulum]
   Evidence: PMID 12543708
   MetaNetX MNXR105428 Closed in the default model.

3499. MAR01593
   7alpha,12alpha-dihydroxycholest-4-en-3-one [cytosol] -> 7alpha,12alpha-dihydroxycholest-4-en-3-one [endoplasmic reticulum]
   Evidence: PMID 12543708
   MetaNetX MNXR105235 Closed in the default model.

3500. Transport of 7Alpha, 12Alpha-Dihydroxycholest-4-En-3-One, Active Transport
   7alpha,12alpha-dihydroxycholest-4-en-3-one [cytosol] + ATP [cytosol] + H2O [cytosol] -> ADP [cytosol] + H+ [cytosol] + Pi [cytosol] + 7alpha,12alpha-dihydroxycholest-4-en-3-one [extracellular]
   Genes: ABCB11 or ABCC3 or ABCC11
   Evidence: PMID 19498215 Closed in the default model.

3501. MAR09581
   guanidine [cytosol] -> guanidine [extracellular]
   Genes: SLC22A3 or SLC22A1 Closed in the default model.

3502. MAR09582
   guanidine [extracellular] + H+ [extracellular] -> guanidine [cytosol] + H+ [cytosol]
   Genes: SLC47A1 or SLC47A2 Closed in the default model.

3503. MAR09583
   metformin [cytosol] -> metformin [extracellular]
   Genes: SLC22A2 or SLC22A1 Closed in the default model.

3504. MAR09584
   H+ [extracellular] + metformin [extracellular] -> H+ [cytosol] + metformin [cytosol]
   Genes: SLC47A1 or SLC47A2 Closed in the default model.

3505. MAR00018
   cholesterol [cytosol] <-> cholesterol [extracellular]
   Genes: NPC1L1
   Rhea 39750, 39747; MetaNetX MNXR96700

3506. MAR00019
   cholesterol-ester pool [extracellular] -> cholesterol-ester pool [lysosome]
   Genes: SCARB1

3507. MAR03597
   cholesterol-ester pool [lysosome] -> cholesterol-ester pool [endoplasmic reticulum] Closed in the default model.

3508. MAR00444
   glycerol [cytosol] -> glycerol [extracellular]
   Genes: AQP7 or AQP3 or AQP7B
   Evidence: PMID 9124577
   Rhea 29678, 29675; MetaNetX MNXR100343 Closed in the default model.

3509. Water And Glycerol Transport by Aqp
   glycerol [extracellular] + H2O [extracellular] <-> glycerol [cytosol] + H2O [cytosol]
   Genes: AQP9 or AQP10 or AQP7 or AQP3

3510. MAR00446
   glycerol [cytosol] <-> glycerol [mitochondria]
   Evidence: PMID 9124577
   Rhea 29678, 29675; MetaNetX MNXR100343

3511. MAR00469
   ATP [cytosol] + H2O [cytosol] + PE-LD pool [cytosol] -> ADP [cytosol] + H+ [cytosol] + PE-LD pool [extracellular] + Pi [cytosol]
   Evidence: PMID 12663868, 16622704, 17404808 Closed in the default model.

3512. Phosphatidylethanolamine Flippase, EC 3.6.3.1
   ATP [cytosol] + H2O [cytosol] + PE-LD pool [extracellular] -> ADP [cytosol] + H+ [cytosol] + PE-LD pool [cytosol] + Pi [cytosol]
   Genes: ABCB4 or ATP8A1 or ATP10A
   Evidence: PMID 10198212, 10856717, 11353404
   MetaNetX MNXR102477 Closed in the default model.

3513. MAR08528
   PE-LD pool [cytosol] <-> PE-LD pool [mitochondria]
   MetaNetX MNXR102505

3514. MAR00464
   PE-LD pool [cytosol] -> PE-LD pool [endoplasmic reticulum]
   MetaNetX MNXR102505 Closed in the default model.

3515. Phosphatidylethanolamine Flippase, EC 3.6.3.1
   ATP [cytosol] + H2O [cytosol] + PE-LD pool [cytosol] -> ADP [cytosol] + H+ [cytosol] + PE-LD pool [mitochondria] + Pi [cytosol]
   Genes: ATP8A1 or ATP10A
   Evidence: PMID 10198212, 10856717, 11353404
   MetaNetX MNXR102479 Closed in the default model.

3516. Phosphatidylethanolamine Transport, EC 2.3.1.12
   PE-LD pool [extracellular] -> PE-LD pool [cytosol]
   Evidence: PMID 11591435, 12814641, 15599942, 1679347, 7487879, 8188243
   MetaNetX MNXR102505 Closed in the default model.

3517. MAR01910
   ATP [endoplasmic reticulum] + cholesterol [endoplasmic reticulum] + H2O [endoplasmic reticulum] -> ADP [endoplasmic reticulum] + cholesterol [cytosol] + H+ [endoplasmic reticulum] + Pi [endoplasmic reticulum]
   Evidence: PMID 15209530
   Rhea 39052, 39051; MetaNetX MNXR96713 Closed in the default model.

3518. MAR01911
   ATP [cytosol] + cholesterol [cytosol] + H2O [cytosol] -> ADP [cytosol] + cholesterol [extracellular] + H+ [cytosol] + Pi [cytosol]
   Genes: (ABCG5 and ABCG8) or ABCA1 or ABCG1
   Evidence: PMID 12663868, 16622704, 17404808
   Rhea 39052, 39051; MetaNetX MNXR96713 Closed in the default model.

3519. MAR01919, EC 2.8.2.2
   cholesterol + PAPS -> cholesterol-sulfate + H+ + PAP  (cytosol)
   Genes: SULT2B1 or SULT1A3
   KEGG R08977; MetaNetX MNXR112464

3520. MAR07949
   cholesterol-sulfate [cytosol] -> cholesterol-sulfate [endoplasmic reticulum] Closed in the default model.

3521. Transport of Cholesterol Sulfate, Extracellular Space, within Lipoproteins
   cholesterol-sulfate [cytosol] -> cholesterol-sulfate [extracellular]
   Evidence: PMID 10998465

3522. MAR01915
   cholesterol [cytosol] -> cholesterol [mitochondria]
   Rhea 39750, 39747 Closed in the default model.

3523. MAR05046
   cholesterol [lysosome] <-> cholesterol [mitochondria]
   Genes: STARD3
   Rhea 39750, 39747; MetaNetX MNXR96700

3524. Cholesterol Intracellular Transport
   cholesterol [endoplasmic reticulum] <-> cholesterol [mitochondria]
   Evidence: PMID 12370263, 12770731
   Rhea 39750, 39747; MetaNetX MNXR96700

3525. MAR01917
   cholesterol [cytosol] <-> cholesterol [lysosome]
   Genes: HDLBP or NPC1
   Rhea 39750, 39747; MetaNetX MNXR96700

3526. MAR05045
   cholesterol [lysosome] -> cholesterol [endoplasmic reticulum]
   Rhea 39750, 39747 Closed in the default model.

3527. ATP-Binding Cassette (ABC) Tcdb:3.A.1.204.5
   ATP [endoplasmic reticulum] + cholesterol [endoplasmic reticulum] + H2O [endoplasmic reticulum] -> ADP [endoplasmic reticulum] + cholesterol [extracellular] + H+ [endoplasmic reticulum] + Pi [endoplasmic reticulum]
   Genes: ABCG5 and ABCG8
   Evidence: PMID 15209530
   Rhea 39052, 39051; MetaNetX MNXR96713 Closed in the default model.

3528. MAR01916
   cholesterol [cytosol] <-> cholesterol [Golgi apparatus]
   Genes: HDLBP or NPC1
   Rhea 39750, 39747

3529. MAR08661
   ATP [cytosol] + cholesterol [Golgi apparatus] + H2O [cytosol] -> ADP [cytosol] + cholesterol [cytosol] + H+ [cytosol] + Pi [cytosol]
   Genes: ABCA1
   Rhea 39052, 39051; MetaNetX MNXR96717

3530. MAR01530
   cholesterol [cytosol] -> cholesterol [endoplasmic reticulum]
   Rhea 39750, 39747 Closed in the default model.

3531. MAR04321
   fructose [cytosol] <-> fructose [extracellular]
   Genes: SLC2A9 or SLC2A11 or SLC2A8 or SLC2A5 or SLC2A2 or SLC2A7
   Evidence: PMID 12750891
   MetaNetX MNXR99663

3532. MAR08872
   fructose [extracellular] + Na+ [extracellular] -> fructose [cytosol] + Na+ [cytosol]
   Genes: SLC5A9
   MetaNetX MNXR99667 Closed in the default model.

3533. MAR04844, EC 2.3.1.85
   adenosine [cytosol] + inosine [extracellular] <-> adenosine [extracellular] + inosine [cytosol]
   Genes: FASN
   Evidence: PMID 1550832, 8438778
   MetaNetX MNXR105392

3534. MAR04845
   adenosine [extracellular] + Na+ [extracellular] -> adenosine [cytosol] + Na+ [cytosol]
   Genes: SLC28A2 or SLC28A1 or SLC28A3
   Evidence: PMID 12856181, 10772724
   MetaNetX MNXR95462 Closed in the default model.

3535. MAR05032
   adenosine [cytosol] -> adenosine [extracellular]
   Genes: SLC29A1 or SLC29A4 or SLC29A2
   Evidence: PMID 12838422, 12006583, 14747464, 16595656, 17187757, 17279066, 7479738
   MetaNetX MNXR95460 Closed in the default model.

3536. MAR06355
   adenosine [extracellular] + 2 Na+ [extracellular] -> adenosine [cytosol] + 2 Na+ [cytosol]
   Genes: SLC28A3
   Evidence: PMID 12856181
   MetaNetX MNXR95463 Closed in the default model.

3537. MAR05031
   adenosine [cytosol] -> adenosine [mitochondria]
   Genes: SLC29A1
   Evidence: PMID 12838422, 12006583, 14747464, 16595656, 17187757, 17279066, 7479738
   MetaNetX MNXR95460 Closed in the default model.

3538. MAR07714
   adenosine [cytosol] -> adenosine [lysosome]
   Genes: SLC29A3
   MetaNetX MNXR95460 Closed in the default model.

3539. Adenosine Transport Cnt3
   adenosine [extracellular] + H+ [extracellular] -> adenosine [cytosol] + H+ [cytosol]
   Genes: SLC29A4 or SLC28A3
   Rhea 29990, 29987; MetaNetX MNXR95461 Closed in the default model.

3540. MAR05042
   inosine [cytosol] -> inosine [extracellular]
   Genes: SLC29A1 or SLC29A2
   Evidence: PMID 12838422, 12006583, 14747464, 16595656, 17187757, 17279066, 7479738
   MetaNetX MNXR100849 Closed in the default model.

3541. MAR06353
   inosine [extracellular] + Na+ [extracellular] -> inosine [cytosol] + Na+ [cytosol]
   Genes: SLC28A2 or SLC28A3
   Evidence: PMID 12856181, 10772724
   MetaNetX MNXR100851 Closed in the default model.

3542. MAR06357
   inosine [extracellular] + 2 Na+ [extracellular] -> inosine [cytosol] + 2 Na+ [cytosol]
   Genes: SLC28A3
   Evidence: PMID 12856181
   MetaNetX MNXR100852 Closed in the default model.

3543. Inosine Transport in via Proton Symport, Reversible
   H+ [extracellular] + inosine [extracellular] -> H+ [cytosol] + inosine [cytosol]
   Genes: SLC28A3
   Rhea 29214, 29211; MetaNetX MNXR100850 Closed in the default model.

3544. MAR04861
   inositol [cytosol] <-> inositol [extracellular]
   Genes: SLC2A13
   Evidence: PMID 10785372, 1313850, 1992775, 3085711, 7822436, 8240303
   Rhea 60367, 60364; MetaNetX MNXR100841

3545. MAR08911
   inositol [extracellular] + Na+ [extracellular] -> inositol [cytosol] + Na+ [cytosol]
   Genes: SLC5A3
   MetaNetX MNXR100840

3546. MAR04860
   inositol [cytosol] -> inositol [endoplasmic reticulum]
   Evidence: PMID 10785372, 1313850, 1992775, 3085711, 7822436, 8240303
   MetaNetX MNXR100848

3547. MAR08912
   inositol [extracellular] + 2 Na+ [extracellular] -> inositol [cytosol] + 2 Na+ [cytosol]
   Genes: SLC5A11 or SLC5A3
   MetaNetX MNXR100847

3548. MAR09611
   H+ [extracellular] + inositol [extracellular] -> H+ [cytosol] + inositol [cytosol]
   Genes: SLC2A13 Closed in the default model.

3549. MAR04958
   ribose [cytosol] <-> ribose [extracellular]
   Evidence: PMID 15234337
   MetaNetX MNXR104036

3550. Ribose Transport in via Proton Symporter
   H+ [extracellular] + ribose [extracellular] -> H+ [cytosol] + ribose [cytosol]
   Evidence: PMID 15234337
   MetaNetX MNXR104037 Closed in the default model.

3551. MAR04983
   Na+ [extracellular] + thymidine [extracellular] -> Na+ [cytosol] + thymidine [cytosol]
   Genes: SLC28A1
   Evidence: PMID 12856181, 10772724
   MetaNetX MNXR104819 Closed in the default model.

3552. MAR05034
   thymidine [cytosol] <-> thymidine [extracellular]
   Genes: SLC29A1 or SLC29A2
   Evidence: PMID 12838422, 12006583, 14747464, 16595656, 17187757, 17279066, 7479738
   MetaNetX MNXR104821

3553. MAR06356
   2 Na+ [extracellular] + thymidine [extracellular] -> 2 Na+ [cytosol] + thymidine [cytosol]
   Genes: SLC28A3
   Evidence: PMID 12856181
   MetaNetX MNXR104820 Closed in the default model.

3554. MAR05033
   thymidine [cytosol] -> thymidine [mitochondria]
   Genes: SLC29A1
   Evidence: PMID 12838422, 12006583, 14747464, 16595656, 17187757, 17279066, 7479738
   MetaNetX MNXR104821 Closed in the default model.

3555. MAR07726
   thymidine [cytosol] -> thymidine [lysosome]
   Genes: SLC29A3
   MetaNetX MNXR104821 Closed in the default model.

3556. Thymidine Transport in via Proton Symport Reversible
   H+ [extracellular] + thymidine [extracellular] -> H+ [cytosol] + thymidine [cytosol]
   Genes: SLC28A3
   Rhea 29958, 29955; MetaNetX MNXR104818 Closed in the default model.

3557. MAR04989
   nicotinate [cytosol] -> nicotinate [extracellular]
   Evidence: PMID 17928533
   MetaNetX MNXR101808 Closed in the default model.

3558. Transport of Nicotinate
   H+ [extracellular] + nicotinate [extracellular] -> H+ [cytosol] + nicotinate [cytosol]
   Genes: SLC22A13
   Evidence: PMID 18411268, 15728713
   MetaNetX MNXR101858 Closed in the default model.

3559. Nicotinate Transport by Smct1
   Na+ [extracellular] + nicotinate [extracellular] <-> Na+ [cytosol] + nicotinate [cytosol]
   Genes: SLC5A8

3560. MAR04992
   creatine [cytosol] <-> creatine [extracellular]
   Genes: SLC6A8
   Evidence: PMID 11165387, 12110547, 12145274, 15918910, 3896131, 9386672
   MetaNetX MNXR96886

3561. MAR08429
   creatine [extracellular] + 2 Na+ [extracellular] -> creatine [cytosol] + 2 Na+ [cytosol]
   Genes: SLC6A8
   MetaNetX MNXR96886 Closed in the default model.

3562. MAR08428
   creatine [cytosol] -> creatine [mitochondria]
   MetaNetX MNXR96892 Closed in the default model.

3563. MAR05003
   cytidine [cytosol] -> cytidine [extracellular]
   Genes: SLC29A1 or SLC29A2
   Evidence: PMID 12838422, 12006583, 14747464, 16595656, 17187757, 17279066, 7479738
   MetaNetX MNXR97043 Closed in the default model.

3564. MAR05038
   cytidine [extracellular] + Na+ [extracellular] -> cytidine [cytosol] + Na+ [cytosol]
   Genes: SLC28A1
   Evidence: PMID 12856181, 10772724
   MetaNetX MNXR97045 Closed in the default model.

3565. MAR07723
   cytidine [cytosol] -> cytidine [mitochondria]
   Genes: SLC29A1
   MetaNetX MNXR97043 Closed in the default model.

3566. MAR08447
   cytidine [cytosol] -> cytidine [nucleus]
   MetaNetX MNXR97047 Closed in the default model.

3567. MAR07722
   cytidine [cytosol] -> cytidine [lysosome]
   Genes: SLC29A3
   MetaNetX MNXR97043 Closed in the default model.

3568. MAR06361
   cytidine [extracellular] + 2 Na+ [extracellular] -> cytidine [cytosol] + 2 Na+ [cytosol]
   Genes: SLC28A3
   Evidence: PMID 12856181
   MetaNetX MNXR97046 Closed in the default model.

3569. Cytidine Transport in via Proton Symport, Reversible
   cytidine [extracellular] + H+ [extracellular] -> cytidine [cytosol] + H+ [cytosol]
   Genes: SLC28A3
   Rhea 29986, 29983; MetaNetX MNXR97044 Closed in the default model.

3570. MAR05008
   deoxyuridine [cytosol] <-> deoxyuridine [extracellular]
   Genes: SLC29A1 or SLC29A2
   Evidence: PMID 12838422, 12006583, 14747464, 16595656, 17187757, 17279066, 7479738
   MetaNetX MNXR97819

3571. MAR06352
   deoxyuridine [extracellular] + Na+ [extracellular] -> deoxyuridine [cytosol] + Na+ [cytosol]
   Genes: SLC28A2 or SLC28A1 or SLC28A3
   Evidence: PMID 12856181, 10772724
   MetaNetX MNXR106295 Closed in the default model.

3572. MAR08868
   deoxyuridine [cytosol] -> deoxyuridine [nucleus]
   MetaNetX MNXR97822 Closed in the default model.

3573. MAR06362
   deoxyuridine [extracellular] + 2 Na+ [extracellular] -> deoxyuridine [cytosol] + 2 Na+ [cytosol]
   Genes: SLC28A3
   Evidence: PMID 12856181 Closed in the default model.

3574. MAR05013
   spermine [cytosol] <-> spermine [extracellular]
   Genes: SLC22A1
   Evidence: PMID 1526979

3575. Spermine Transport via Proton Antiport
   H+ [cytosol] + spermine [extracellular] -> H+ [extracellular] + spermine [cytosol]
   Evidence: PMID 21749716
   MetaNetX MNXR104501 Closed in the default model.

3576. MAR05021
   ascorbate [extracellular] + Na+ [extracellular] -> ascorbate [cytosol] + Na+ [cytosol]
   Genes: SLC23A2 or SLC23A1
   Evidence: PMID 14977409
   MetaNetX MNXR96049 Closed in the default model.

3577. MAR08618
   ascorbate [cytosol] -> ascorbate [extracellular]
   MetaNetX MNXR96048 Closed in the default model.

3578. MAR06275
   ascorbate [extracellular] + 2 Na+ [extracellular] -> ascorbate [cytosol] + 2 Na+ [cytosol]
   Genes: SLC23A2 or SLC23A1
   Evidence: PMID 12845532
   MetaNetX MNXR96050 Closed in the default model.

3579. Transport of L-Ascorbate by Svct1 Or Svct2 Transporter
   ascorbate [extracellular] + ATP [cytosol] + H2O [cytosol] + 2 Na+ [extracellular] -> ADP [cytosol] + ascorbate [cytosol] + H+ [cytosol] + 2 Na+ [cytosol] + Pi [cytosol]
   Genes: SLC23A2 or SLC23A1
   Evidence: PMID 18094143, 11396616, 17222174
   MetaNetX MNXR96046 Closed in the default model.

3580. MAR05035
   uridine [cytosol] -> uridine [extracellular]
   Genes: SLC29A1 or SLC29A2
   Evidence: PMID 12838422, 12006583, 14747464, 16595656, 17187757, 17279066, 7479738
   MetaNetX MNXR105165 Closed in the default model.

3581. MAR06351
   Na+ [extracellular] + uridine [extracellular] -> Na+ [cytosol] + uridine [cytosol]
   Genes: SLC28A2 or SLC28A1
   Evidence: PMID 12856181, 10772724
   MetaNetX MNXR105167 Closed in the default model.

3582. MAR07719
   uridine [cytosol] <-> uridine [mitochondria]
   Genes: SLC29A1
   MetaNetX MNXR105165

3583. MAR08862
   uridine [cytosol] -> uridine [nucleus]
   MetaNetX MNXR105165 Closed in the default model.

3584. MAR07718
   uridine [cytosol] -> uridine [lysosome]
   Genes: SLC29A3
   MetaNetX MNXR105165 Closed in the default model.

3585. MAR06358
   2 Na+ [extracellular] + uridine [extracellular] -> 2 Na+ [cytosol] + uridine [cytosol]
   Genes: SLC28A3
   Evidence: PMID 12856181
   MetaNetX MNXR105168 Closed in the default model.

3586. Uridine Transport in via Proton Symport Reversible
   H+ [extracellular] + uridine [extracellular] -> H+ [cytosol] + uridine [cytosol]
   Genes: SLC28A3
   Rhea 29954, 29951; MetaNetX MNXR105166 Closed in the default model.